One subsystem of BiGGr 562_28698, a genome-scale metabolic model of Escherichia coli (genome 562.28698): 275 reactions and 8 genes (part 2 of 2).
The model file names no subsystems; reactions are grouped by the subsystem or pathway that their identifiers have in BiGG, VMH, KEGG or MetaCyc, so a group may be only a fragment of its pathway.

139. mannitol transport via diffusion (extracellular to periplasm)
   D-mannitol [extracellular space] ⇌ D-mannitol [periplasm]
   Genes: NGEAGJBI_03741 or NGEAGJBI_04707 or NGEAGJBI_02149 or NGEAGJBI_02915

140. glucose 6-phosphate transport via diffusion (extracellular to periplasm)
   D-glucopyranose 6-phosphate(2-) [extracellular space] ⇌ D-glucopyranose 6-phosphate(2-) [periplasm]
   Genes: NGEAGJBI_02149 or NGEAGJBI_02915 or NGEAGJBI_03741 or NGEAGJBI_04707

141. sodium transport via diffusion (extracellular to periplasm)
   sodium(1+) [extracellular space] ⇌ sodium(1+) [periplasm]
   Genes: NGEAGJBI_02149 or NGEAGJBI_02915 or NGEAGJBI_03741 or NGEAGJBI_04707

142. molybdate transport via diffusion (extracellular to periplasm)
   molybdate [extracellular space] ⇌ molybdate [periplasm]
   Genes: NGEAGJBI_02149 or NGEAGJBI_02915 or NGEAGJBI_03741 or NGEAGJBI_04707

143. nickel transport via diffusion (extracellular to periplasm)
   nickel(2+) [extracellular space] ⇌ nickel(2+) [periplasm]
   Genes: NGEAGJBI_02149 or NGEAGJBI_02915 or NGEAGJBI_03741 or NGEAGJBI_04707

144. Nicotinic acid transport via diffusion (extracellular to periplasm)
   nicotinate [extracellular space] ⇌ nicotinate [periplasm]
   Genes: NGEAGJBI_02149 or NGEAGJBI_02915 or NGEAGJBI_03741 or NGEAGJBI_04707

145. ammonia transport via diffusion (extracellular to periplasm)
   ammonium [extracellular space] ⇌ ammonium [periplasm]
   Genes: NGEAGJBI_03741 or NGEAGJBI_04707 or NGEAGJBI_02149 or NGEAGJBI_02915

146. hydrogen peroxide transport via diffusion (external)
   hydrogen peroxide [extracellular space] ⇌ hydrogen peroxide [periplasm]
   Genes: NGEAGJBI_02149 or NGEAGJBI_02915 or NGEAGJBI_03741 or NGEAGJBI_04707

147. adenine transport via diffusion (extracellular to periplasm)
   adenine [extracellular space] ⇌ adenine [periplasm]
   Genes: NGEAGJBI_02149 or NGEAGJBI_02915 or NGEAGJBI_03741 or NGEAGJBI_04707

148. arsenite transport via diffusion (extracellular to periplasm)
   arsenite(3-) [extracellular space] ⇌ arsenite(3-) [periplasm]
   Genes: NGEAGJBI_02149 or NGEAGJBI_02915 or NGEAGJBI_03741 or NGEAGJBI_04707

149. agmatine transport via diffusion (extracellular to periplasm)
   agmatinium(2+) [extracellular space] ⇌ agmatinium(2+) [periplasm]
   Genes: NGEAGJBI_02149 or NGEAGJBI_02915 or NGEAGJBI_03741 or NGEAGJBI_04707

150. L-alanine transport via diffusion (extracellular to periplasm)
   L-alanine [extracellular space] ⇌ L-alanine [periplasm]
   Genes: NGEAGJBI_02149 or NGEAGJBI_03741 or NGEAGJBI_04707 or NGEAGJBI_02915

151. beta-alanine transport via diffusion (extracellular to periplasm)
   beta-alanine [extracellular space] ⇌ beta-alanine [periplasm]
   Genes: NGEAGJBI_02149 or NGEAGJBI_02915 or NGEAGJBI_03741 or NGEAGJBI_04707

152. D-Alanine transport via diffusion (extracellular to periplasm)
   D-alanine [extracellular space] ⇌ D-alanine [periplasm]
   Genes: NGEAGJBI_02149 or NGEAGJBI_02915 or NGEAGJBI_03741 or NGEAGJBI_04707

153. 2-O-alpha-mannosyl-D-glycerate transport via diffusion (extracellular to periplasm)
   2-(alpha-D-mannosyl)-D-glycerate [extracellular space] ⇌ 2-(alpha-D-mannosyl)-D-glycerate [periplasm]
   Genes: NGEAGJBI_02149 or NGEAGJBI_02915 or NGEAGJBI_03741 or NGEAGJBI_04707

154. AMP transport via diffusion (extracellular to periplasm)
   adenosine 5'-monophosphate(2-) [extracellular space] ⇌ adenosine 5'-monophosphate(2-) [periplasm]
   Genes: NGEAGJBI_04707 or NGEAGJBI_02149 or NGEAGJBI_02915 or NGEAGJBI_03741

155. D-fructuronate transport via diffusion (extracellular)
   D-fructofuranuronate [extracellular space] ⇌ D-fructofuranuronate [periplasm]
   Genes: NGEAGJBI_02149 or NGEAGJBI_02915 or NGEAGJBI_03741 or NGEAGJBI_04707

156. L-arabinose transport via diffusion (extracellular to periplasm)
   aldehydo-L-arabinose [extracellular space] ⇌ aldehydo-L-arabinose [periplasm]
   Genes: NGEAGJBI_02149 or NGEAGJBI_02915 or NGEAGJBI_03741 or NGEAGJBI_04707

157. L-arginine transport via diffusion (extracellular to periplasm)
   L-argininium(1+) [extracellular space] ⇌ L-argininium(1+) [periplasm]
   Genes: NGEAGJBI_02149 or NGEAGJBI_02915 or NGEAGJBI_03741 or NGEAGJBI_04707

158. L-ascorbate transport via diffusion (extracellular to periplasm)
   L-ascorbic acid [extracellular space] ⇌ L-ascorbic acid [periplasm]
   Genes: NGEAGJBI_02149 or NGEAGJBI_02915 or NGEAGJBI_03741 or NGEAGJBI_04707

159. D-glycerate transport via diffusion (extracellular to periplasm)
   D-glycerate [extracellular space] ⇌ D-glycerate [periplasm]
   Genes: NGEAGJBI_02149 or NGEAGJBI_02915 or NGEAGJBI_03741 or NGEAGJBI_04707

160. Butyrate transport via diffusion (extracellular to periplasm)
   butyrate [extracellular space] ⇌ butyrate [periplasm]
   Genes: NGEAGJBI_02149 or NGEAGJBI_02915 or NGEAGJBI_03741 or NGEAGJBI_04707

161. choline transport via diffusion (extracellular to periplasm)
   choline [extracellular space] ⇌ choline [periplasm]
   Genes: NGEAGJBI_02149 or NGEAGJBI_02915 or NGEAGJBI_03741 or NGEAGJBI_04707

162. S-methyl-L-methionine transport via diffusion (extracellular to periplasm)
   S-methyl-L-methionine [extracellular space] ⇌ S-methyl-L-methionine [periplasm]
   Genes: NGEAGJBI_02149 or NGEAGJBI_02915 or NGEAGJBI_03741 or NGEAGJBI_04707

163. iron (III) transport via diffusion (extracellular to periplasm)
   iron(3+) [extracellular space] ⇌ iron(3+) [periplasm]
   Genes: NGEAGJBI_02149 or NGEAGJBI_02915 or NGEAGJBI_03741 or NGEAGJBI_04707

164. magnesium (Mg+2) transport via diffusion (extracellular to periplasm)
   magnesium(2+) [extracellular space] ⇌ magnesium(2+) [periplasm]
   Genes: NGEAGJBI_02149 or NGEAGJBI_02915 or NGEAGJBI_03741 or NGEAGJBI_04707

165. zinc (Zn+2) transport via diffusion (extracellular to periplasm)
   zinc(2+) [extracellular space] ⇌ zinc(2+) [periplasm]
   Genes: NGEAGJBI_02149 or NGEAGJBI_02915 or NGEAGJBI_03741 or NGEAGJBI_04707

166. cadmium (Cd+2) transport via diffusion (extracellular to periplasm)
   cadmium(2+) [extracellular space] ⇌ cadmium(2+) [periplasm]
   Genes: NGEAGJBI_02149 or NGEAGJBI_02915 or NGEAGJBI_03741 or NGEAGJBI_04707

167. CO2 transport via diffusion (extracellular to periplasm)
   CO2 [extracellular space] ⇌ CO2 [periplasm]
   Genes: NGEAGJBI_02149 or NGEAGJBI_02915 or NGEAGJBI_03741 or NGEAGJBI_04707

168. L-carnitine transport via diffusion (extracellular to periplasm)
   (R)-carnitine [extracellular space] ⇌ (R)-carnitine [periplasm]
   Genes: NGEAGJBI_02149 or NGEAGJBI_02915 or NGEAGJBI_03741 or NGEAGJBI_04707

169. cobalt (Co+2) transport via diffusion (extracellular to periplasm)
   cobalt(2+) [extracellular space] ⇌ cobalt(2+) [periplasm]
   Genes: NGEAGJBI_02149 or NGEAGJBI_02915 or NGEAGJBI_03741 or NGEAGJBI_04707

170. deoxyinosine transport via diffusion (extracellular to periplasm)
   2'-deoxyinosine [extracellular space] ⇌ 2'-deoxyinosine [periplasm]
   Genes: NGEAGJBI_02149 or NGEAGJBI_02915 or NGEAGJBI_03741 or NGEAGJBI_04707

171. dIMP transport via diffusion (extracellular to periplasm)
   2'-deoxyinosine 5'-phosphate(2-) [extracellular space] ⇌ 2'-deoxyinosine 5'-phosphate(2-) [periplasm]
   Genes: NGEAGJBI_02149 or NGEAGJBI_02915 or NGEAGJBI_03741 or NGEAGJBI_04707

172. Dimethyl sulfide transport via diffusion (extracellular to periplasm)
   dimethyl sulfide [extracellular space] ⇌ dimethyl sulfide [periplasm]
   Genes: NGEAGJBI_02149 or NGEAGJBI_02915 or NGEAGJBI_03741 or NGEAGJBI_04707

173. cytosine transport via diffusion (extracellular to periplasm)
   cytosine [extracellular space] ⇌ cytosine [periplasm]
   Genes: NGEAGJBI_02149 or NGEAGJBI_02915 or NGEAGJBI_03741 or NGEAGJBI_04707

174. Cyanate transport via diffusion (extracellular to periplasm)
   cyanate [extracellular space] ⇌ cyanate [periplasm]
   Genes: NGEAGJBI_04707 or NGEAGJBI_02149 or NGEAGJBI_02915 or NGEAGJBI_03741

175. mercury (Hg+2) transport via diffusion (extracellular to periplasm)
   mercury(2+) [extracellular space] ⇌ mercury(2+) [periplasm]
   Genes: NGEAGJBI_02149 or NGEAGJBI_02915 or NGEAGJBI_03741 or NGEAGJBI_04707

176. xanthosine transport via diffusion (extracellular to periplasm)
   xanthosine [extracellular space] ⇌ xanthosine [periplasm]
   Genes: NGEAGJBI_02149 or NGEAGJBI_02915 or NGEAGJBI_03741 or NGEAGJBI_04707

177. L-cysteine transport via diffusion (extracellular to periplasm)
   L-cysteine zwitterion [extracellular space] ⇌ L-cysteine zwitterion [periplasm]
   Genes: NGEAGJBI_02149 or NGEAGJBI_02915 or NGEAGJBI_03741 or NGEAGJBI_04707

178. cytidine transport via diffusion (extracellular to periplasm)
   cytidine [extracellular space] ⇌ cytidine [periplasm]
   Genes: NGEAGJBI_02149 or NGEAGJBI_02915 or NGEAGJBI_03741 or NGEAGJBI_04707

179. LalaDgluMdapDala (pentapeptide) transport via diffusion (extracellular to periplasm)
   L-alanine-D-glutamate-meso-2,6-diaminoheptanedioate-D-alanine [extracellular space] ⇌ L-alanine-D-glutamate-meso-2,6-diaminoheptanedioate-D-alanine [periplasm]
   Genes: NGEAGJBI_02149 or NGEAGJBI_02915 or NGEAGJBI_03741 or NGEAGJBI_04707

180. Dihydroxyacetone transport via diffusion (extracellular to periplasm)
   dihydroxyacetone [extracellular space] ⇌ dihydroxyacetone [periplasm]
   Genes: NGEAGJBI_02149 or NGEAGJBI_02915 or NGEAGJBI_03741 or NGEAGJBI_04707

181. ethanol transport via diffusion (extracellular to periplasm)
   ethanol [extracellular space] ⇌ ethanol [periplasm]
   Genes: NGEAGJBI_02149 or NGEAGJBI_02915 or NGEAGJBI_03741 or NGEAGJBI_04707

182. Decanoate transport via diffusion (extracellular to periplasm)
   decanoate [extracellular space] ⇌ decanoate [periplasm]
   Genes: NGEAGJBI_02149 or NGEAGJBI_02915 or NGEAGJBI_03741 or NGEAGJBI_04707

183. acetoacetate transport via diffusion (extracellular to periplasm)
   acetoacetate [extracellular space] ⇌ acetoacetate [periplasm]
   Genes: NGEAGJBI_02149 or NGEAGJBI_02915 or NGEAGJBI_03741 or NGEAGJBI_04707

184. deoxyguanosine transport via diffusion (extracellular to periplasm)
   2'-deoxyguanosine [extracellular space] ⇌ 2'-deoxyguanosine [periplasm]
   Genes: NGEAGJBI_02149 or NGEAGJBI_02915 or NGEAGJBI_03741 or NGEAGJBI_04707

185. h2s transport via diffusion (extracellular to periplasm)
   hydrogen sulfide [extracellular space] ⇌ hydrogen sulfide [periplasm]
   Genes: NGEAGJBI_03741 or NGEAGJBI_04707 or NGEAGJBI_02149 or NGEAGJBI_02915

186. tyramine transport via diffusion (extracellular to periplasm)
   tyraminium [extracellular space] ⇌ tyraminium [periplasm]
   Genes: NGEAGJBI_02149 or NGEAGJBI_02915 or NGEAGJBI_03741 or NGEAGJBI_04707

187. CMP transport via diffusion (extracellular to periplasm)
   cytidine 5'-monophosphate(2-) [extracellular space] ⇌ cytidine 5'-monophosphate(2-) [periplasm]
   Genes: NGEAGJBI_02149 or NGEAGJBI_02915 or NGEAGJBI_03741 or NGEAGJBI_04707

188. dUMP transport via diffusion (extracellular to periplasm)
   dUMP(2-) [extracellular space] ⇌ dUMP(2-) [periplasm]
   Genes: NGEAGJBI_02149 or NGEAGJBI_02915 or NGEAGJBI_03741 or NGEAGJBI_04707

189. XMP transport via diffusion (extracellular to periplasm)
   5'-xanthylate(2-) [extracellular space] ⇌ 5'-xanthylate(2-) [periplasm]
   Genes: NGEAGJBI_02149 or NGEAGJBI_02915 or NGEAGJBI_03741 or NGEAGJBI_04707

190. LalaDgluMdap (tripeptide) transport via diffusion (extracellular to periplasm)
   L-alanine-D-glutamate-meso-2,6-diaminoheptanedioate [extracellular space] ⇌ L-alanine-D-glutamate-meso-2,6-diaminoheptanedioate [periplasm]
   Genes: NGEAGJBI_02149 or NGEAGJBI_02915 or NGEAGJBI_03741 or NGEAGJBI_04707

191. GlcNAc-anhMurNAc transport via diffusion (extracellular to periplasm)
   N-Acetyl-D-glucosamine(anhydrous)N-Acetylmuramic acid [extracellular space] ⇌ N-Acetyl-D-glucosamine(anhydrous)N-Acetylmuramic acid [periplasm]
   Genes: NGEAGJBI_02149 or NGEAGJBI_02915 or NGEAGJBI_03741 or NGEAGJBI_04707

192. formaldehyde transport via diffusion (extracellular to periplasm)
   formaldehyde [extracellular space] ⇌ formaldehyde [periplasm]
   Genes: NGEAGJBI_02149 or NGEAGJBI_02915 or NGEAGJBI_03741 or NGEAGJBI_04707

193. copper (Cu+2) transport via diffusion (extracellular to periplasm)
   copper(2+) [extracellular space] ⇌ copper(2+) [periplasm]
   Genes: NGEAGJBI_03741 or NGEAGJBI_04707 or NGEAGJBI_02149 or NGEAGJBI_02915

194. chloride (Cl-1) transport via diffusion (extracellular to periplasm)
   chloride [extracellular space] ⇌ chloride [periplasm]
   Genes: NGEAGJBI_02149 or NGEAGJBI_02915 or NGEAGJBI_03741 or NGEAGJBI_04707

195. D-cysteine transport via diffusion (extracellular to periplasm)
   D-cysteine zwitterion [extracellular space] ⇌ D-cysteine zwitterion [periplasm]
   Genes: NGEAGJBI_02149 or NGEAGJBI_02915 or NGEAGJBI_03741 or NGEAGJBI_04707

196. GMP transport via diffusion (extracellular to periplasm)
   guanosine 5'-monophosphate(2-) [extracellular space] ⇌ guanosine 5'-monophosphate(2-) [periplasm]
   Genes: NGEAGJBI_04707 or NGEAGJBI_02149 or NGEAGJBI_02915 or NGEAGJBI_03741

197. IMP transport via diffusion (extracellular to periplasm)
   IMP(2-) [extracellular space] ⇌ IMP(2-) [periplasm]
   Genes: NGEAGJBI_02149 or NGEAGJBI_02915 or NGEAGJBI_03741 or NGEAGJBI_04707

198. glycero-3-phospho-1-inositol transport via diffusion (extracellular to periplasm)
   1-(sn-glycero-3-O-phosphonato)-1D-myo-inositol [extracellular space] ⇌ 1-(sn-glycero-3-O-phosphonato)-1D-myo-inositol [periplasm]
   Genes: NGEAGJBI_02149 or NGEAGJBI_02915 or NGEAGJBI_03741 or NGEAGJBI_04707

199. glycerophoglycerol transport via diffusion (extracellular to periplasm)
   sn-glycero-3-phosphoglycerol(1-) [extracellular space] ⇌ sn-glycero-3-phosphoglycerol(1-) [periplasm]
   Genes: NGEAGJBI_02149 or NGEAGJBI_02915 or NGEAGJBI_03741 or NGEAGJBI_04707

200. glycero-3-phosphoethanolamine transport via diffusion (extracellular to periplasm)
   glycerophosphatidylethanolamine [extracellular space] ⇌ glycerophosphatidylethanolamine [periplasm]
   Genes: NGEAGJBI_02915 or NGEAGJBI_03741 or NGEAGJBI_04707 or NGEAGJBI_02149

201. glycero-3-phosphocholine transport via diffusion (extracellular to periplasm)
   choline alfoscerate [extracellular space] ⇌ choline alfoscerate [periplasm]
   Genes: NGEAGJBI_02149 or NGEAGJBI_02915 or NGEAGJBI_03741 or NGEAGJBI_04707

202. UMP transport via diffusion (extracellular to periplasm)
   uridine 5'-monophosphate(2-) [extracellular space] ⇌ uridine 5'-monophosphate(2-) [periplasm]
   Genes: NGEAGJBI_02915 or NGEAGJBI_03741 or NGEAGJBI_04707 or NGEAGJBI_02149

203. D-glucose 1-phosphate transport via diffusion
   D-glucopyranose 1-phosphate(2-) [extracellular space] ⇌ D-glucopyranose 1-phosphate(2-) [periplasm]
   Genes: NGEAGJBI_02149 or NGEAGJBI_02915 or NGEAGJBI_03741 or NGEAGJBI_04707

204. shikimate transport via diffusion (extracellular to periplasm)
   shikimate [extracellular space] ⇌ shikimate [periplasm]
   Genes: NGEAGJBI_02149 or NGEAGJBI_02915 or NGEAGJBI_03741 or NGEAGJBI_04707

205. Manganese (Mn+2) transport via diffusion (extracellular to periplasm)
   manganese(2+) [extracellular space] ⇌ manganese(2+) [periplasm]
   Genes: NGEAGJBI_02149 or NGEAGJBI_02915 or NGEAGJBI_03741 or NGEAGJBI_04707

206. D-galactose 1-phosphate transport via diffusion (extracellular to periplasm)
   alpha-D-galactose 1-phosphate(2-) [extracellular space] ⇌ alpha-D-galactose 1-phosphate(2-) [periplasm]
   Genes: NGEAGJBI_02149 or NGEAGJBI_02915 or NGEAGJBI_03741 or NGEAGJBI_04707

207. superoxide anion transport via diffusion (extracellular to periplasm)
   superoxide [extracellular space] ⇌ superoxide [periplasm]
   Genes: NGEAGJBI_03741 or NGEAGJBI_04707 or NGEAGJBI_02149 or NGEAGJBI_02915

208. L-homoserine transport via diffusion (extracellular to periplasm)
   L-homoserine [extracellular space] ⇌ L-homoserine [periplasm]
   Genes: NGEAGJBI_02149 or NGEAGJBI_02915 or NGEAGJBI_03741 or NGEAGJBI_04707

209. SO2 transport via diffusion (extracellular to periplasm)
   sulfur dioxide [extracellular space] ⇌ sulfur dioxide [periplasm]
   Genes: NGEAGJBI_02149 or NGEAGJBI_02915 or NGEAGJBI_03741 or NGEAGJBI_04707

210. dAMP transport via diffusion (extracellular to periplasm)
   2'-deoxyadenosine 5'-monophosphate(2-) [extracellular space] ⇌ 2'-deoxyadenosine 5'-monophosphate(2-) [periplasm]
   Genes: NGEAGJBI_02149 or NGEAGJBI_02915 or NGEAGJBI_03741 or NGEAGJBI_04707

211. dCMP transport via diffusion (extracellular to periplasm)
   2'-deoxycytosine 5'-monophosphate(2-) [extracellular space] ⇌ 2'-deoxycytosine 5'-monophosphate(2-) [periplasm]
   Genes: NGEAGJBI_02149 or NGEAGJBI_02915 or NGEAGJBI_03741 or NGEAGJBI_04707

212. dGMP transport via diffusion (extracellular to periplasm)
   2'-deoxyguanosine 5'-monophosphate(2-) [extracellular space] ⇌ 2'-deoxyguanosine 5'-monophosphate(2-) [periplasm]
   Genes: NGEAGJBI_02149 or NGEAGJBI_02915 or NGEAGJBI_03741 or NGEAGJBI_04707

213. dTMP transport via diffusion (extracellular to periplasm)
   dTMP(2-) [extracellular space] ⇌ dTMP(2-) [periplasm]
   Genes: NGEAGJBI_02149 or NGEAGJBI_02915 or NGEAGJBI_03741 or NGEAGJBI_04707

214. O-Acetyl-L-serine transport via diffusion (extracellular to periplasm)
   O-acetyl-L-serine [extracellular space] ⇌ O-acetyl-L-serine [periplasm]
   Genes: NGEAGJBI_03741 or NGEAGJBI_04707 or NGEAGJBI_02149 or NGEAGJBI_02915

215. D-alanyl-D-alanine (DalaDala) transport via diffusion (extracellular to periplasm)
   D-alanyl-D-alanine zwitterion [extracellular space] ⇌ D-alanyl-D-alanine zwitterion [periplasm]
   Genes: NGEAGJBI_02149 or NGEAGJBI_02915 or NGEAGJBI_03741 or NGEAGJBI_04707

216. Malate transport via diffusion (extracellular to periplasm)
   (S)-malate(2-) [extracellular space] ⇌ (S)-malate(2-) [periplasm]
   Genes: NGEAGJBI_02149 or NGEAGJBI_02915 or NGEAGJBI_03741 or NGEAGJBI_04707

217. nitrate transport via diffusion (extracellular to periplasm)
   nitrate [extracellular space] ⇌ nitrate [periplasm]
   Genes: NGEAGJBI_03741 or NGEAGJBI_02149 or NGEAGJBI_02915 or NGEAGJBI_04707

218. ribose transport via diffusion (extracellular to periplasm)
   D-ribofuranose [extracellular space] ⇌ D-ribofuranose [periplasm]
   Genes: NGEAGJBI_02149 or NGEAGJBI_02915 or NGEAGJBI_03741 or NGEAGJBI_04707

219. Thiamine transport via diffusion (extracellular to periplasm)
   thiamine(1+) [extracellular space] ⇌ thiamine(1+) [periplasm]
   Genes: NGEAGJBI_02149 or NGEAGJBI_02915 or NGEAGJBI_03741 or NGEAGJBI_04707

220. L-xylulose transport via diffusion (extracellular to periplasm)
   L-xylulose [extracellular space] ⇌ L-xylulose [periplasm]
   Genes: NGEAGJBI_02149 or NGEAGJBI_02915 or NGEAGJBI_03741 or NGEAGJBI_04707

221. Allose transport via diffusion (extracellular to periplasm)
   aldehydo-D-allose [extracellular space] ⇌ aldehydo-D-allose [periplasm]
   Genes: NGEAGJBI_02915 or NGEAGJBI_02149 or NGEAGJBI_03741 or NGEAGJBI_04707

222. dihydroxyphenylacetaldehyde transport via diffusion (extracellular to periplasm)
   3,4-dihydroxyphenylacetaldehyde [extracellular space] ⇌ 3,4-dihydroxyphenylacetaldehyde [periplasm]
   Genes: NGEAGJBI_02149 or NGEAGJBI_02915 or NGEAGJBI_03741 or NGEAGJBI_04707

223. L-proline transport via diffusion (extracellular to periplasm)
   L-proline [extracellular space] ⇌ L-proline [periplasm]
   Genes: NGEAGJBI_03741 or NGEAGJBI_04707 or NGEAGJBI_02149 or NGEAGJBI_02915

224. 2,3-diaminopropionate transport via diffusion
   2,3-diaminopropionate [extracellular space] ⇌ 2,3-diaminopropionate [periplasm]
   Genes: NGEAGJBI_02149 or NGEAGJBI_02915 or NGEAGJBI_03741 or NGEAGJBI_04707

225. guanosine transport via diffusion (extracellular to periplasm)
   guanosine [extracellular space] ⇌ guanosine [periplasm]
   Genes: NGEAGJBI_02149 or NGEAGJBI_02915 or NGEAGJBI_03741 or NGEAGJBI_04707

226. D-sorbitol transport via diffusion (extracellular to periplasm)
   D-glucitol [extracellular space] ⇌ D-glucitol [periplasm]
   Genes: NGEAGJBI_02149 or NGEAGJBI_02915 or NGEAGJBI_03741 or NGEAGJBI_04707

227. formate transport via diffusion (extracellular to periplasm)
   formate [extracellular space] ⇌ formate [periplasm]
   Genes: NGEAGJBI_02149 or NGEAGJBI_02915 or NGEAGJBI_03741 or NGEAGJBI_04707

228. glucose transport via diffusion (extracellular to periplasm)
   D-glucopyranose [extracellular space] ⇌ D-glucopyranose [periplasm]
   Genes: NGEAGJBI_02149 or NGEAGJBI_02915 or NGEAGJBI_03741 or NGEAGJBI_04707

229. alpha-ketoglutarate transport via diffusion (extracellular to periplasm)
   2-oxoglutarate(2-) [extracellular space] ⇌ 2-oxoglutarate(2-) [periplasm]
   Genes: NGEAGJBI_02149 or NGEAGJBI_02915 or NGEAGJBI_03741 or NGEAGJBI_04707

230. allantoin transport via diffusion (extracellular to periplasm)
   1-(5-hydroxy-2-oxo-2,3-dihydroimidazol-4-yl)urea [extracellular space] ⇌ 1-(5-hydroxy-2-oxo-2,3-dihydroimidazol-4-yl)urea [periplasm]
   Genes: NGEAGJBI_02149 or NGEAGJBI_02915 or NGEAGJBI_03741 or NGEAGJBI_04707

231. L-asparagine transport via diffusion (extracellular to periplasm)
   L-asparagine [extracellular space] ⇌ L-asparagine [periplasm]
   Genes: NGEAGJBI_02149 or NGEAGJBI_02915 or NGEAGJBI_03741 or NGEAGJBI_04707

232. propanal transport via diffusion (extracellular to periplasm)
   propanal [extracellular space] ⇌ propanal [periplasm]
   Genes: NGEAGJBI_02149 or NGEAGJBI_02915 or NGEAGJBI_03741 or NGEAGJBI_04707

233. calcium (Ca+2) transport via diffusion (extracellular to periplasm), EC 3.6.3.8
   calcium(2+) [extracellular space] ⇌ calcium(2+) [periplasm]
   Genes: NGEAGJBI_02149 or NGEAGJBI_02915 or NGEAGJBI_03741 or NGEAGJBI_04707

234. copper (Cu+1) transport via diffusion (extracellular to periplasm)
   copper(1+) [extracellular space] ⇌ copper(1+) [periplasm]
   Genes: NGEAGJBI_02149 or NGEAGJBI_02915 or NGEAGJBI_03741 or NGEAGJBI_04707

235. (R)-Propane-1,2-diol transport via diffusion (extracellular to periplasm)
   (R)-propane-1,2-diol [extracellular space] ⇌ (R)-propane-1,2-diol [periplasm]
   Genes: NGEAGJBI_02149 or NGEAGJBI_02915 or NGEAGJBI_03741 or NGEAGJBI_04707

236. L-Prolinylglycine transport via diffusion (extracellular to periplasm)
   L-prolinylglycine zwitterion [extracellular space] ⇌ L-prolinylglycine zwitterion [periplasm]
   Genes: NGEAGJBI_02149 or NGEAGJBI_02915 or NGEAGJBI_03741 or NGEAGJBI_04707

237. fructose 6-phosphate transport via diffusion (extracellular to periplasm)
   beta-D-fructofuranose 6-phosphate(2-) [extracellular space] ⇌ beta-D-fructofuranose 6-phosphate(2-) [periplasm]
   Genes: NGEAGJBI_02149 or NGEAGJBI_02915 or NGEAGJBI_03741 or NGEAGJBI_04707

238. D-glucosamine 6-phosphate transport via diffusion (extracellular to periplasm)
   alpha-D-glucosamine 6-phosphate(1-) [extracellular space] ⇌ alpha-D-glucosamine 6-phosphate(1-) [periplasm]
   Genes: NGEAGJBI_02149 or NGEAGJBI_02915 or NGEAGJBI_03741 or NGEAGJBI_04707

239. L-Cysteinylglycine transport via diffusion (extracellular to periplasm)
   L-cysteinylglycine zwitterion [extracellular space] ⇌ L-cysteinylglycine zwitterion [periplasm]
   Genes: NGEAGJBI_02149 or NGEAGJBI_02915 or NGEAGJBI_03741 or NGEAGJBI_04707

240. glutathione (ox) transport via diffusion (extracellular to periplasm)
   glutathione disulfide(2-) [extracellular space] ⇌ glutathione disulfide(2-) [periplasm]
   Genes: NGEAGJBI_02149 or NGEAGJBI_02915 or NGEAGJBI_03741 or NGEAGJBI_04707

241. glutathione transport via diffusion (extracellular to periplasm)
   glutathionate(1-) [extracellular space] ⇌ glutathionate(1-) [periplasm]
   Genes: NGEAGJBI_02149 or NGEAGJBI_02915 or NGEAGJBI_03741 or NGEAGJBI_04707

242. L-galactonate transport via diffusion (extracellular to periplasm)
   L-galactonate [extracellular space] ⇌ L-galactonate [periplasm]
   Genes: NGEAGJBI_04707 or NGEAGJBI_03741 or NGEAGJBI_02915 or NGEAGJBI_02149

243. D-Malate transport via diffusion (extracellular to periplasm)
   (R)-malate(2-) [extracellular space] ⇌ (R)-malate(2-) [periplasm]
   Genes: NGEAGJBI_03741 or NGEAGJBI_04707 or NGEAGJBI_02149 or NGEAGJBI_02915

244. Orotate transport via diffusion (extracellular to periplasm)
   orotate [extracellular space] ⇌ orotate [periplasm]
   Genes: NGEAGJBI_03741 or NGEAGJBI_02915 or NGEAGJBI_04707 or NGEAGJBI_02149

245. 5-Dehydro-D-gluconate transport via diffusion (extracellular to periplasm)
   5-dehydro-D-gluconate [extracellular space] ⇌ 5-dehydro-D-gluconate [periplasm]
   Genes: NGEAGJBI_03741 or NGEAGJBI_02149 or NGEAGJBI_02915 or NGEAGJBI_04707

246. tungstate transport via diffusion (extracellular to periplasm)
   tungstate [extracellular space] ⇌ tungstate [periplasm]
   Genes: NGEAGJBI_02915 or NGEAGJBI_04707 or NGEAGJBI_03741 or NGEAGJBI_02149

247. 5-Methylthio-D-ribose transport via proton diffusion (extracellular to periplasm)
   S-methyl-5-thio-D-ribofuranose [extracellular space] ⇌ S-methyl-5-thio-D-ribofuranose [periplasm]
   Genes: NGEAGJBI_03741 or NGEAGJBI_02915 or NGEAGJBI_04707 or NGEAGJBI_02149

248. propionate transport via diffusion
   propionate [extracellular space] ⇌ propionate [periplasm]
   Genes: NGEAGJBI_02149 or NGEAGJBI_03741 or NGEAGJBI_02915 or NGEAGJBI_04707

249. psicoselysine transporter via diffusion (extracellular)
   psicosyllysine(1+) [extracellular space] ⇌ psicosyllysine(1+) [periplasm]
   Genes: NGEAGJBI_02915 or NGEAGJBI_04707 or NGEAGJBI_03741 or NGEAGJBI_02149

250. thymine transport via diffusion (extracellular to periplasm)
   thymine [extracellular space] ⇌ thymine [periplasm]
   Genes: NGEAGJBI_02149 or NGEAGJBI_03741 or NGEAGJBI_04707 or NGEAGJBI_02915

251. L-alanyl-D-glutamate transport via diffusion (extracellular to periplasm)
   L-alanyl-D-glutamate(1-) [extracellular space] ⇌ L-alanyl-D-glutamate(1-) [periplasm]
   Genes: NGEAGJBI_04707 or NGEAGJBI_03741 or NGEAGJBI_02149 or NGEAGJBI_02915

252. 3-hydroxypropionate transport via diffusion (extracellular to periplasm)
   3-hydroxypropionate [extracellular space] ⇌ 3-hydroxypropionate [periplasm]
   Genes: NGEAGJBI_03741 or NGEAGJBI_02915 or NGEAGJBI_04707 or NGEAGJBI_02149

253. Minocycline transport via diffusion (extracellular to periplasm)
   minocycline zwitterion [extracellular space] ⇌ minocycline zwitterion [periplasm]
   Genes: NGEAGJBI_03741 or NGEAGJBI_02149 or NGEAGJBI_02915 or NGEAGJBI_04707

254. Doxorubicin transport via diffusion (extracellular to periplasm)
   doxorubicin [extracellular space] ⇌ doxorubicin [periplasm]
   Genes: NGEAGJBI_02915 or NGEAGJBI_04707 or NGEAGJBI_03741 or NGEAGJBI_02149

255. selenate transport via diffusion (extracellular to periplasm)
   selenate [extracellular space] ⇌ selenate [periplasm]
   Genes: NGEAGJBI_03741 or NGEAGJBI_02915 or NGEAGJBI_04707 or NGEAGJBI_02149

256. Methanol transport via diffusion (extracellular to periplasm)
   methanol [extracellular space] ⇌ methanol [periplasm]
   Genes: NGEAGJBI_02915 or NGEAGJBI_03741 or NGEAGJBI_04707 or NGEAGJBI_02149

257. Tetracycline transport via diffusion (extracellular to periplasm)
   tetracycline zwitterion [extracellular space] ⇌ tetracycline zwitterion [periplasm]
   Genes: NGEAGJBI_02915 or NGEAGJBI_02149 or NGEAGJBI_03741 or NGEAGJBI_04707

258. Chloramphenicol transport via diffusion (extracellular to periplasm)
   chloramphenicol [extracellular space] ⇌ chloramphenicol [periplasm]
   Genes: NGEAGJBI_04707 or NGEAGJBI_02915 or NGEAGJBI_03741 or NGEAGJBI_02149

259. L-alanyl-L-glutamate transport via diffusion (extracellular to periplasm)
   L-alanyl-L-glutamate(1-) [extracellular space] ⇌ L-alanyl-L-glutamate(1-) [periplasm]
   Genes: NGEAGJBI_03741 or NGEAGJBI_02149 or NGEAGJBI_02915 or NGEAGJBI_04707

260. selenite transport via diffusion (extracellular to periplasm)
   selenite(2-) [extracellular space] ⇌ selenite(2-) [periplasm]
   Genes: NGEAGJBI_03741 or NGEAGJBI_02915 or NGEAGJBI_04707 or NGEAGJBI_02149

261. D-tartrate transport via diffusion (extracellular to periplasm)
   D-tartrate(2-) [extracellular space] ⇌ D-tartrate(2-) [periplasm]
   Genes: NGEAGJBI_03741 or NGEAGJBI_04707 or NGEAGJBI_02149 or NGEAGJBI_02915

262. Biotin transport via diffusion (extracellular to periplasm)
   biotinate [extracellular space] ⇌ biotinate [periplasm]
   Genes: NGEAGJBI_04707 or NGEAGJBI_03741 or NGEAGJBI_02149 or NGEAGJBI_02915

263. arbutin transport via diffusion (extracellular to periplasm)
   hydroquinone O-beta-D-glucopyranoside [extracellular space] → hydroquinone O-beta-D-glucopyranoside [periplasm]
   Genes: NGEAGJBI_04707 or NGEAGJBI_02915 or NGEAGJBI_03741 or NGEAGJBI_02149

264. pyridoxal transport via diffusion (extracellular)
   pyridoxal [extracellular space] ⇌ pyridoxal [periplasm]
   Genes: NGEAGJBI_04707 or NGEAGJBI_02915 or NGEAGJBI_03741 or NGEAGJBI_02149

265. pyridoxine transport via diffusion (extracellular)
   pyridoxine [extracellular space] ⇌ pyridoxine [periplasm]
   Genes: NGEAGJBI_04707 or NGEAGJBI_02915 or NGEAGJBI_03741 or NGEAGJBI_02149

266. D-xylonate transport via diffusion (extracellular)
   D-xylonate [extracellular space] ⇌ D-xylonate [periplasm]
   Genes: NGEAGJBI_03741 or NGEAGJBI_02915 or NGEAGJBI_04707

267. pyridoxamine transport via diffusion (extracellular)
   pyridoxaminium(1+) [extracellular space] ⇌ pyridoxaminium(1+) [periplasm]
   Genes: NGEAGJBI_04707 or NGEAGJBI_02915 or NGEAGJBI_03741 or NGEAGJBI_02149

268. Pseudouridine transport via diffusion (extracellular to periplasm)
   pseudouridine [extracellular space] ⇌ pseudouridine [periplasm]
   Genes: NGEAGJBI_02915 or NGEAGJBI_03741 or NGEAGJBI_04707 or NGEAGJBI_02149

269. chitobiose transport via diffusion (extracellular to periplasm)
   N,N'-diacetylchitobiose [extracellular space] ⇌ N,N'-diacetylchitobiose [periplasm]
   Genes: NGEAGJBI_04707 or NGEAGJBI_02915 or NGEAGJBI_03741 or NGEAGJBI_02149 or NGEAGJBI_02578

270. D-carnitine transport via diffusion (extracellular to periplasm)
   (S)-carnitine [extracellular space] ⇌ (S)-carnitine [periplasm]
   Genes: NGEAGJBI_03741 or NGEAGJBI_04707 or NGEAGJBI_02149 or NGEAGJBI_02915

271. uric acid transport
   7H-purine-2,6,8-triol [extracellular space] ⇌ 7H-purine-2,6,8-triol [periplasm]
   Genes: NGEAGJBI_04707 or NGEAGJBI_02149 or NGEAGJBI_02915 or NGEAGJBI_03741

272. Fluoride transport via diffusion
   fluoride [periplasm] ⇌ fluoride [extracellular space]
   Genes: NGEAGJBI_02149 or NGEAGJBI_02915 or NGEAGJBI_04707 or NGEAGJBI_03741

273. L cystine transport via diffusion extracellular to periplasm
   L-cystine [extracellular space] ⇌ L-cystine [periplasm]
   Genes: NGEAGJBI_02915 or NGEAGJBI_02149 or NGEAGJBI_03741 or NGEAGJBI_04707

274. Fusidic acid transport via diffusion (extracellular to periplasm)
   Fusidic acid [extracellular space] ⇌ Fusidic acid [periplasm]
   Genes: NGEAGJBI_04707 or NGEAGJBI_02915 or NGEAGJBI_03741 or NGEAGJBI_02149

275. Quinate transport via diffusion (extracellular to periplasm)
   (-)-quinic acid [extracellular space] ⇌ (-)-quinic acid [periplasm]
   Genes: NGEAGJBI_04707 or NGEAGJBI_03741 or NGEAGJBI_02149 or NGEAGJBI_02915

Subsystem: Transport, Outer Membrane Porin